One subsystem of 2702.96 (emmamglass/Gardnerella_Pangenome), a genome-scale metabolic model of Gardnerella vaginalis: 15 reactions and 21 genes.
The model file names no subsystems; reactions are grouped by the subsystem or pathway that their identifiers have in BiGG, VMH, KEGG or MetaCyc, so a group may be only a fragment of its pathway.
Gene identifiers with a prefix, such as salx:SALLE_v1c03860, appear to be sequence matches in KEGG and can belong to other species.

- Ribose 1-phosphate ⇌ alpha-D-Ribose 5-phosphate in the cytosol. Phosphoglucomutase (EC 5.4.2.2, 5.4.2.7), encoded by salx:SALLE_v1c03860 or sij:SCIP_0358.
- D-Xylulose5-phosphate + alpha-D-Ribose 5-phosphate ⇌ Glyceraldehyde3-phosphate + Sedoheptulose7-phosphate in the cytosol. Transketolase (EC 2.2.1.1), encoded by sij:SCIP_0664.
- Sedoheptulose7-phosphate + Glyceraldehyde3-phosphate ⇌ D-fructose-6-phosphate + D-Erythrose4-phosphate in the cytosol. Transaldolase (EC 2.2.1.2), encoded by blm:BLLJ_1096.
- D-Xylulose5-phosphate + D-Erythrose4-phosphate ⇌ Glyceraldehyde3-phosphate + 6-O-phosphonato-beta-D-fructofuranose in the cytosol. D-Fructose 6-phosphate:D-glyceraldehyde-3-phosphate glycolaldehyde transferase (EC 2.2.1.1), encoded by sij:SCIP_0664.
- GLCN + ATP ⇌ 6-Phospho-D-gluconate + ADP + H+ in the cytosol. Gluconokinase (EC 2.7.1.12), encoded by gvg:HMPREF0421_20297.
- NADP + 6-Phospho-D-gluconate ⇌ NADPH + CO2 + D-Ribulose5-phosphate in the cytosol. Phosphogluconate Dehydrogenase (Decarboxylating) (EC 1.1.1.351, 1.1.1.44), encoded by snu:SPNA45_01674 or gvg:HMPREF0421_20299 or btp:D805_0181.
- ribose-5-phosphate ⇌ D-Ribulose5-phosphate in the cytosol. 5-phosphoribose isomerase (EC 5.3.1.6), encoded by pdo:PSDT_1171.
- D-Ribulose5-phosphate ⇌ D-Xylulose5-phosphate in the cytosol. Erythrose-4-Phosphate Epimerase (EC 5.1.3.1), encoded by pdo:PSDT_0784.
- Phosphate + D-Xylulose5-phosphate → H2O + Glyceraldehyde3-phosphate + Acetylphosphate in the cytosol. D-Xylulose 5-Phosphate D-Glyceraldehyde-3-Phosphate-Lyase (Adding Phosphate; Acetyl-Phosphate-Forming) (EC 4.1.2.22, 4.1.2.9), encoded by bado:BBMN23_0806.
- H2O + 6-phospho-D-glucono-1-5-lactone ⇌ H+ + 6-Phospho-D-gluconate in the cytosol. 6-Phosphogluconolactonase (EC 3.1.1.31), encoded by bast:BAST_0224.
- D-Ribose + ATP ⇌ ADP + H+ + ribose-5-phosphate in the cytosol. Ribokinase (EC 2.7.1.15), encoded by mbj:KQ51_01759 or csh:Closa_3281 or blo:BL1772 or pmib:BB2000_1246 or svi:Svir_18020 or blau:DQQ01_03490.
- ATP + ribose-5-phosphate ⇌ AMP + H+ + PRPP in the cytosol. 5-phosphoribose pyrophosphorylase (EC 2.7.6.1), encoded by bln:Blon_1726.
- deoxyribose-5-phosphate + ADP + H+ ⇌ Thyminose + ATP in the cytosol. Deoxyribokinase (EC 2.7.1.15), encoded by mbj:KQ51_01759 or csh:Closa_3281 or blo:BL1772 or pmib:BB2000_1246 or svi:Svir_18020 or blau:DQQ01_03490.
- Glycerate + ATP ⇌ ADP + H+ + 2-Phospho-D-glycerate in the cytosol. ATP:(R)-glycerate 2-phosphotransferase (EC 2.7.1.-, 2.7.1.165, 2.7.1.31), encoded by sij:SCIP_0126.
- NADP + beta-D-Glucose 6-phosphate ⇌ 6-phospho-D-glucono-1-5-lactone + NADPH + H+ in the cytosol. 6-phosphoglucose dehydrogenase (EC 1.1.1.49), encoded by sij:SCIP_0046.

Genes: pdo:PSDT_1171, salx:SALLE_v1c03860, sij:SCIP_0358, gvg:HMPREF0421_20297, mbj:KQ51_01759, csh:Closa_3281, blo:BL1772, pmib:BB2000_1246, svi:Svir_18020, blau:DQQ01_03490, pdo:PSDT_0784, sij:SCIP_0126, blm:BLLJ_1096, sij:SCIP_0664, sij:SCIP_0046, bado:BBMN23_0806, snu:SPNA45_01674, gvg:HMPREF0421_20299, btp:D805_0181, bast:BAST_0224, bln:Blon_1726

Subsystem: Pentose phosphate pathway